NT5025 (franciscozorrilla/melanie_screen_GEMs): Reactions with no subsystem
Organism: an organism or community that the file does not name
12 reactions and 10 genes.

- (S)-3-Hydroxydodecanoyl-CoA <-> H2O + Trans Dodec 2 enoyl CoA in the cytosol. 3 hydroxyacyl CoA dehydratase  3 hydroxydodecanoyl CoA, encoded by NZ_CP022122_1_1040.
- Reduced FMN + NADP+ -> FMN + H+ + NADPH in the cytosol. NAD(P)H-flavin oxidoreductase (EC 1.5.1.39), encoded by NZ_CP022122_1_1343.
- H+ + NADPH + Flavodoxin (oxidized) - obsolete -> NADP+ + Flavodoxin (reduced) - obsolete in the cytosol. Flavodoxin reductase (NADPH) (EC 1.19.1.1, 1.19.1.), encoded by NZ_CP022122_1_1343 or NZ_CP022122_1_1586.
- Oxidized glutathione + 2 H2O <-> 2 Reduced glutathione + Hydrogen peroxide in the extracellular space. Glutathione peroxidase, encoded by NZ_CP022122_1_2083.
- Acetoacetyl-CoA + H+ + NADH <-> NAD+ + S 3 Hydroxybutyryl CoA in the cytosol. 3 hydroxyacyl CoA dehydrogenase  acetoacetyl CoA, encoded by NZ_CP022122_1_1041.
- S 3 Hydroxybutyryl CoA <-> Crotonoyl-CoA + H2O in the cytosol. 3 hydroxyacyl CoA dehydratase  3 hydroxybutanoyl CoA, encoded by NZ_CP022122_1_1040.
- H+ + NADH + O2 -> Hydrogen peroxide + NAD+ in the cytosol. NADH oxidase (EC 1.6.3.3), encoded by NZ_CP022122_1_1870 and NZ_CP022122_1_1871.
- D-Fructose -> D-Glucose in the cytosol. Xylose isomerase (EC 5.3.1.5), no gene assigned.
- 2 S-Adenosyl-L-methionine + Coproporphyrinogen III + 2 NADPH + 2 Ferredoxin (oxidized form 4:2) -> 2 CO2 + 2 5'-Deoxyadenosine + 2 H+ + 2 L-Methionine + 2 NADP+ + Protoporphyrinogen IX + 2 Ferredoxin (reduced form 4:2) in the cytosol. Oxygen Independent coproporphyrinogen-III oxidase, encoded by NZ_CP022122_1_1502.
- 16 ATP + 16 H2O + 4 Ferredoxin (reduced form 4:2) + Nitrogen -> 16 ADP + 6 H+ + H2 + 2 Ammonium + 16 Phosphate + 4 Ferredoxin (oxidized form 4:2) in the cytosol. Nitrogenase, encoded by NZ_CP022122_1_1751.
- CoA + Pyruvate + Ferredoxin (oxidized form 4:2) <-> Acetyl-CoA + CO2 + H+ + Ferredoxin (reduced form 4:2) in the cytosol. Pyruvate synthase, encoded by NZ_CP022122_1_887.
- 0.000215957 10-Formyltetrahydrofolate + 0.497466 L-Alanine + 0.000215957 S-Adenosyl-L-methionine + 0.286451 L-Arginine + 0.233442 L-Asparagine + 0.233442 L-Aspartate + 52.4155 ATP + 0.00504062 Calcium + 0.00504062 Chloride + 0.000557809 CoA + 9.68419e-05 Co2+ + 0.129292 CTP + 0.000686609 Cu2+ + 0.0886878 L-Cysteine + 0.0253397 DATP + 0.0261638 DCTP + 0.0261638 DGTP + 0.0253397 DTTP + 0.000215957 FAD + 0.00650293 Fe2+ + 0.00756142 Fe3+ + 0.254849 L-Glutamine + 0.254849 L-Glutamate + 0.59329 Glycine + 0.208303 GTP + 47.0666 H2O + 0.0917461 L-Histidine + 0.281354 L-Isoleucine + 0.189029 Potassium + 0.436303 L-Leucine + 0.332324 L-Lysine + 0.148832 L-Methionine + 0.00840103 Magnesium + 0.000215957 5,10-Methylenetetrahydrofolate + 0.000669178 Mn2+ + 9.68419e-05 Menaquinol 8 + 0.00177318 NAD+ + 0.000432883 NADP+ + 0.179414 L-Phenylalanine + 0.214074 L-Proline + 0.000215957 Pyridoxal 5'-phosphate + 0.000215957 Riboflavin + 0.208977 L-Serine + 0.004201 Sulfate + 0.000215957 5,6,7,8-Tetrahydrofolate + 0.000215957 Thiamine diphosphate + 0.245675 L-Threonine + 0.0550478 L-Tryptophan + 0.133541 L-Tyrosine + 0.0968419 Undecaprenyl-diphospho-N-acetylmuramoyl-(N-acetylglucosamine)-L-ala-D-glu-meso-2,6-diaminopimeloyl-D-ala-D-ala + 0.139553 UTP + 0.409798 L-Valine + 0.000330231 Zinc -> 52.2462 ADP + 52.2462 H+ + 52.242 Phosphate + 0.749462 Diphosphate in the cytosol. Biomass reaction, no gene assigned.